Capsella_grandiflora_SEED_model (dengxiao01/model_contorl): Arginine and proline metabolism
Organism: Capsella grandiflora
25 reactions and 14 genes.
The model file names no subsystems; reactions are grouped by the subsystem or pathway that their identifiers have in BiGG, VMH, KEGG or MetaCyc, so a group may be only a fragment of its pathway.

1. ATP:L-glutamate 5-phosphotransferase, EC 2.7.2.11
   ATP + L-Glutamate <-> ADP + L-Glutamyl 5-phosphate  (cytosol_0)
   Genes: Cagra.10445s0012.1 or Cagra.0003s0028.1

2. L glutamate 5 semialdehyde NADP plus 5 oxidoreductase phosphorylating, EC 1.2.1.41
   NADP + Phosphate + L-Glutamate5-semialdehyde <-> NADPH + H+ + L-Glutamyl 5-phosphate  (cytosol_0)
   Genes: Cagra.10445s0012.1 or Cagra.0003s0028.1

3. L-Arginine amidinohydrolase, EC 3.5.3.1
   H2O + L-Arginine -> Ornithine + Urea  (stroma_0)
   Genes: Cagra.8074s0001.1

4. Carbamoyl-phosphate:L-ornithine carbamoyltransferase, EC 2.1.3.3
   Ornithine + Carbamoylphosphate <-> Phosphate + H+ + Citrulline  (stroma_0)
   Genes: Cagra.0799s0004.1

5. N2-Acetyl-L-ornithine:L-glutamate N-acetyltransferase, EC 2.3.1.35
   L-Glutamate + N-Acetylornithine <-> Ornithine + N-Acetyl-L-glutamate  (stroma_0)
   Genes: Cagra.24333s0003.1

6. ATP:N-acetyl-L-glutamate 5-phosphotransferase, EC 2.7.2.8
   ATP + N-Acetyl-L-glutamate <-> ADP + n-acetylglutamyl-phosphate  (stroma_0)
   Genes: Cagra.0578s0085.1

7. N acetyl L glutamate 5 semialdehyde NADP plus 5 oxidoreductase phosphrylating d0, EC 1.2.1.38
   NADP + Phosphate + 2-Acetamido-5-oxopentanoate <-> NADPH + H+ + n-acetylglutamyl-phosphate  (stroma_0)
   Genes: Cagra.8477s0003.1

8. L-Arginine amidinohydrolase, EC 3.5.3.1
   H2O + L-Arginine -> Ornithine + Urea  (mitochondria_0)
   Genes: Cagra.8074s0001.1

9. Ornithine oxo glutarate aminotransferase m0, EC 2.6.1.13
   2-Oxoglutarate + Ornithine <-> L-Glutamate + L-Glutamate5-semialdehyde  (mitochondria_0)
   Genes: Cagra.2097s0031.1

10. L-glutamate 5-semialdehyde dehydratase (spontaneous)
   L-Glutamate5-semialdehyde -> H2O + H+ + 1-Pyrroline-5-carboxylate  (mitochondria_0)
   Genes: unknown gene

11. N2-Acetyl-L-ornithine amidohydrolase, EC 3.5.1.14, 3.5.1.16
   H2O + N-Acetylornithine <-> Acetate + Ornithine  (cytosol_0)
   Genes: Cagra.3356s0075.1

12. L-Proline:NAD+ 5-oxidoreductase, EC 1.5.1.2
   NAD + L-Proline <-> NADH + 2 H+ + 1-Pyrroline-5-carboxylate  (cytosol_0)
   Genes: Cagra.1036s0074.1

13. L-Proline:NADP+ 5-oxidoreductase, EC 1.5.1.2
   NADP + L-Proline <-> NADPH + 2 H+ + 1-Pyrroline-5-carboxylate  (cytosol_0)
   Genes: Cagra.1036s0074.1

14. L-Proline:NAD+ 5-oxidoreductase, EC 1.5.1.2
   NAD + L-Proline <-> NADH + 2 H+ + 1-Pyrroline-5-carboxylate  (stroma_0)
   Genes: Cagra.1036s0074.1

15. L-Proline:NADP+ 5-oxidoreductase, EC 1.5.1.2
   NADP + L-Proline <-> NADPH + 2 H+ + 1-Pyrroline-5-carboxylate  (stroma_0)
   Genes: Cagra.1036s0074.1

16. N2-Acetyl-L-ornithine:2-oxoglutarate aminotransferase, EC 2.6.1.11
   2-Oxoglutarate + N-Acetylornithine <-> L-Glutamate + 2-Acetamido-5-oxopentanoate  (stroma_0)
   Genes: Cagra.1725s0081.1

17. ATP:L-glutamate 5-phosphotransferase, EC 2.7.2.11
   ATP + L-Glutamate <-> ADP + L-Glutamyl 5-phosphate  (stroma_0)
   Genes: Cagra.10445s0012.1 or Cagra.0003s0028.1

18. L glutamate 5 semialdehyde NADP plus 5 oxidoreductase phosphorylating d0, EC 1.2.1.41
   NADP + Phosphate + L-Glutamate5-semialdehyde <-> NADPH + H+ + L-Glutamyl 5-phosphate  (stroma_0)
   Genes: Cagra.10445s0012.1 or Cagra.0003s0028.1

19. Acetyl-CoA:L-glutamate N-acetyltransferase, EC 2.3.1.1
   Acetyl-CoA + L-Glutamate -> CoA + H+ + N-Acetyl-L-glutamate  (stroma_0)
   Genes: Cagra.9757s0001.1 or Cagra.4290s0014.1 or Cagra.24333s0003.1

20. L-glutamate 5-semialdehyde dehydratase (spontaneous)
   L-Glutamate5-semialdehyde -> H2O + H+ + 1-Pyrroline-5-carboxylate  (cytosol_0)
   Genes: unknown gene

21. L-glutamate 5-semialdehyde dehydratase (spontaneous)
   L-Glutamate5-semialdehyde -> H2O + H+ + 1-Pyrroline-5-carboxylate  (stroma_0)
   Genes: unknown gene

22. L-glutamate 5-semialdehyde dehydratase (spontaneous)
   L-Glutamate5-semialdehyde -> H2O + H+ + 1-Pyrroline-5-carboxylate  (vacuole_0)
   Genes: unknown gene

23. L-glutamate 5-semialdehyde dehydratase (spontaneous)
   L-Glutamate5-semialdehyde -> H2O + H+ + 1-Pyrroline-5-carboxylate  (peroxisome_0)
   Genes: unknown gene

24. L-Arginine,NADPH:oxygen oxidoreductase (nitric-oxide-forming), EC 1.14.13.39
   3 NADPH + 4 O2 + 2 L-Arginine + H+ -> 4 H2O + 3 NADP + 2 Citrulline + 2 NO  (stroma_0)
   Genes: Cagra.18459s0003.1

25. L-Arginine,NADPH:oxygen oxidoreductase (nitric-oxide-forming), EC 1.14.13.39
   3 NADPH + 4 O2 + 2 L-Arginine + H+ -> 4 H2O + 3 NADP + 2 Citrulline + 2 NO  (mitochondria_0)
   Genes: Cagra.18459s0003.1